Exchange and demand reactions in an organism or community that the file does not name (part 1 of 5)
Subsystem of agita_genomic (mishakula-group/Dechloromonas_agitata_GSM), a genome-scale metabolic model of an organism or community that the file does not name. It holds 3910 reactions.

Boundary reactions, medium, both ways: H2O0; Phosphate0; Mn2+0; Zn2+0; Sulfate0; Co2+0; Ni2+0; fe30; Na+0; H+0; NH30; Ca2+0; Cd2+0; chromate0; Cu2+0; Fe2+0; K+0; Molybdate0; Cl-0; Hg2+0; Mg0; Arsenate0; O20; Methane0; CO0; Perchlorate0.

Boundary reactions, medium, leaves the system: NO0; Nitrite0; D-Glucose0; Heme0; L-Leucine0; Galactose0; Putrescine0; Xylose0; L-Valine0; L-Threonine0; Maltose0; Nitrate0; L-Arabinose; Spermidine0; H2S2O30; L-Isoleucine0; Ferrichrome0; L-Malate0; L-Glutamine0; L-Aspartate0; L-Methionine0; L-Cysteine0; L-Glutamate0; L-Histidine0; L-Arginine0; L-Lysine0; Pyruvate0; Acetate0; Arsenite0; CELB; D-Fructose0; Fumarate0; LACT0; Amylotriose0; Ornithine0; Propionate0; PPi0; Puromycin0; L-Rhamnose0; Succinate0; Xanthosine0; L-Fucose; L-Alanine0; Cyanate0; Deoxyguanosine0; Decanoate; ddca0; Myristic acid; tetradecenoate; Palmitate0; hexadecenoate; ocdca0; octadecenoate; Hexanoate0; octanoate0; Maltotetraose0; Thiamin0; Pb; 4-Hydroxyphenylacetate0; D-Arabinose0; CoA0; TRHL0; L-Serine0; Maltodextrin; Nicotinamide0; Benzoate0; Taurine0; Itaconate0; Cytochrome c3+0; Ubiquinol-80; Cytochrome c2+0; Ubiquinone-80; NADP0; mql70; methylmenaquinone 7; GABA0; D-Mannose0; D-Mannitol0; Stachyose0; Deoxycholate0; Maltotridecaose0; Maltooctaose0; Maltohexaose0; Maltoundecaose0; CO20; 5-Methylthio-D-ribose0; Urea0; (R)-1,2-Propanediol0; 1,2-Propanediol; Acetaldehyde0; HCN0; DMSO0; Methyl sulfide0; Ethanol0; Formaldehyde0; D-Glyceraldehyde0; H2S0; H20; indol0; Nitrous oxide0; Propanal0; (CH3)3NO0; MTTL0; Methanol0; N20; hn; n-Butanol0; Acetone0; 1,3-Propanediol0; Butyrate0; Citrate0; 4-Hydroxybenzoate0; Formate0; L-Asparagine0; Glycine0; L-Proline0; L-Tyrosine0; D-Ribose0; S-Adenosyl-L-methionine0; Folate0; Oxalate0; Chlorate; Chlorite; L-Lactate; 4-Amino-4-deoxy-L-arabinose modified core oligosaccharide lipid A; adenine; colipa; (enterobacterial common antigen)x4 core oligosaccharide lipid A; Phosphoethanolamine KDO(2)-lipid (A); Glycerol; guanine; hydroxylamine; Cold adapted KDO(2)-lipid (A); (O16 antigen)x4 core oligosaccharide lipid A; orotate; 9H-xanthine; Biomass.

Boundary reactions, fraction_reaction, leaves the system: agitata_IDPh_agitata_c upper bound; agitata_rxn00003_agitata_c0_agitata_c lower bound; agitata_rxn00004_agitata_c0_agitata_c lower bound; agitata_rxn00004_agitata_c0_agitata_c upper bound; agitata_CAT_agitata_c upper bound; agitata_GLXCBL_agitata_c upper bound; agitata_PDHam1hi_agitata_c lower bound; agitata_rxn00012_agitata_c0_agitata_c lower bound; agitata_rxn00012_agitata_c0_agitata_c upper bound; agitata_HXAD_agitata_c upper bound; agitata_rxn00019_agitata_c0_agitata_c upper bound; agitata_PPBNGS_agitata_c upper bound; agitata_HMBS_agitata_c upper bound; agitata_ATPM_agitata_c upper bound; agitata_rxn00068_agitata_c0_agitata_c lower bound; agitata_rxn00071_agitata_c0_agitata_c lower bound; agitata_NADDP_agitata_c upper bound; agitata_NADK_agitata_c upper bound; agitata_rxn00078_agitata_c0_agitata_c upper bound; agitata_NADTRHD_agitata_c lower bound; agitata_NADTRHD_agitata_c upper bound; agitata_GLUS_nadph_agitata_c lower bound; agitata_N2PH_agitata_c upper bound; agitata_ADK1_agitata_c lower bound; agitata_ADK1_agitata_c upper bound; agitata_DPCOAK_agitata_c upper bound; agitata_HCO3E_agitata_c lower bound; agitata_HCO3E_agitata_c upper bound; agitata_rxn00103_agitata_c0_agitata_c upper bound; agitata_rxn00104_agitata_c0_agitata_c lower bound; agitata_rxn00104_agitata_c0_agitata_c upper bound; agitata_ANNAT_agitata_c lower bound; agitata_ANNAT_agitata_c upper bound; agitata_PPA2_agitata_c upper bound; agitata_rxn00107_agitata_c0_agitata_c lower bound; agitata_rxn00107_agitata_c0_agitata_c upper bound; agitata_rxn00108_agitata_c0_agitata_c lower bound; agitata_rxn00108_agitata_c0_agitata_c upper bound; agitata_CPS_agitata_c upper bound; agitata_NDPK2_agitata_c lower bound; agitata_NDPK2_agitata_c upper bound; agitata_UMPK_agitata_c lower bound; agitata_UMPK_agitata_c upper bound; agitata_NDP8ex_agitata_c upper bound; agitata_FADDP_agitata_c upper bound; agitata_AFAT_agitata_c lower bound; agitata_AFAT_agitata_c upper bound; agitata_MATm_agitata_c upper bound; agitata_ACPCS_agitata_c lower bound; agitata_ACPCS_agitata_c upper bound; agitata_rxn00131_agitata_c0_agitata_c upper bound; agitata_NTD7_agitata_c upper bound; agitata_NADS1_agitata_c upper bound; agitata_ADPT_agitata_c lower bound; agitata_rxn00145_agitata_c0_agitata_c upper bound; agitata_rxn00146_agitata_c0_agitata_c upper bound; agitata_PPS_agitata_c upper bound; agitata_PYK_agitata_c lower bound; agitata_rxn00149_agitata_c0_agitata_c upper bound; agitata_PPDK_agitata_c upper bound; agitata_PDH_agitata_c upper bound; agitata_MALDDH_agitata_c upper bound; agitata_MDHC_nadp_hr_agitata_c upper bound; agitata_OAADC_agitata_c upper bound; agitata_SERD_L_agitata_c upper bound; agitata_rxn00172_agitata_c0_agitata_c lower bound; agitata_rxn00172_agitata_c0_agitata_c upper bound; agitata_PTAr_agitata_c lower bound; agitata_PTAr_agitata_c upper bound; agitata_MCD_agitata_c upper bound; agitata_ACS_agitata_c upper bound; agitata_r0068_agitata_c upper bound; agitata_ACACT1_agitata_c lower bound; agitata_ACACT1_agitata_c upper bound; agitata_GLU5K_agitata_c lower bound; agitata_GLU5K_agitata_c upper bound; agitata_GDH_agitata_c lower bound; agitata_PUTA3_agitata_c upper bound; agitata_rxn00186_agitata_c0_agitata_c upper bound; agitata_GALh_agitata_c upper bound; agitata_GAM_agitata_c upper bound; agitata_DNGALh_agitata_c upper bound; agitata_ALATA_L_agitata_c lower bound; agitata_ALATA_L_agitata_c upper bound; agitata_ACGS_agitata_c upper bound; agitata_rxn00196_agitata_c0_agitata_c lower bound; agitata_rxn00196_agitata_c0_agitata_c upper bound; agitata_ICDHhr_agitata_c upper bound; agitata_r0082_agitata_c upper bound; agitata_rxn00202_agitata_c0_agitata_c lower bound; agitata_rxn00202_agitata_c0_agitata_c upper bound; agitata_OXGDC_agitata_c upper bound; agitata_rxn00206_agitata_c0_agitata_c upper bound; agitata_rxn00211_agitata_c0_agitata_c lower bound; agitata_rxn00211_agitata_c0_agitata_c upper bound; agitata_rxn00212_agitata_c0_agitata_c upper bound; agitata_rxn00213_agitata_c0_agitata_c lower bound; agitata_rxn00213_agitata_c0_agitata_c upper bound; agitata_rxn00214_agitata_c0_agitata_c lower bound; agitata_rxn00214_agitata_c0_agitata_c upper bound; agitata_HEX1_agitata_c upper bound; agitata_ACKr_agitata_c lower bound; agitata_ACKr_agitata_c upper bound; agitata_r0097_agitata_c upper bound; agitata_AMID4_agitata_c upper bound; agitata_ATGDm_agitata_c lower bound; agitata_ATGDm_agitata_c upper bound; agitata_rxn00238_agitata_c0_agitata_c lower bound; agitata_rxn00238_agitata_c0_agitata_c upper bound; agitata_GK1_agitata_c lower bound; agitata_GK1_agitata_c upper bound; agitata_NTP3_agitata_c upper bound; agitata_PPGPPDP_agitata_c upper bound; agitata_PPCK_agitata_c lower bound; agitata_PPCK_agitata_c upper bound; agitata_MDH_agitata_c lower bound; agitata_MDH_agitata_c upper bound; agitata_PPC_agitata_c lower bound; agitata_rxn00255_agitata_c0_agitata_c lower bound; agitata_rxn00255_agitata_c0_agitata_c upper bound; agitata_CS_agitata_c lower bound; agitata_ASPATh_agitata_c lower bound; agitata_ASPATh_agitata_c upper bound; agitata_ASPO1_agitata_c upper bound; agitata_MOX_agitata_c upper bound; agitata_AGTi_agitata_c upper bound; agitata_ALAR_agitata_c lower bound; agitata_ALAR_agitata_c upper bound; agitata_SUCLm_agitata_c lower bound; agitata_SUCLm_agitata_c upper bound; agitata_rxn00286_agitata_c0_agitata_c lower bound; agitata_rxn00286_agitata_c0_agitata_c upper bound; agitata_MCITL2_agitata_c lower bound; agitata_MCITL2_agitata_c upper bound; agitata_rxn00293_agitata_c0_agitata_c lower bound; agitata_rxn00293_agitata_c0_agitata_c upper bound; agitata_UAG4E_agitata_c lower bound; agitata_UAG4E_agitata_c upper bound; agitata_rxn00298_agitata_c0_agitata_c lower bound; agitata_rxn00298_agitata_c0_agitata_c upper bound; agitata_GTPCI_agitata_c upper bound; agitata_GTPCII2_agitata_c upper bound; agitata_NTPP2_agitata_c upper bound; agitata_rxn00302_agitata_c0_agitata_c upper bound; agitata_GTPDPK_agitata_c upper bound; agitata_GTPOPm_agitata_c lower bound; agitata_PEPCK_re_agitata_c upper bound; agitata_SUCOAS1m_agitata_c upper bound; agitata_DAPDC_agitata_c upper bound; agitata_LYSDC_agitata_c upper bound.

Boundary reactions, fraction_reaction, leaves the system: agitata_MALS_agitata_c lower bound; agitata_ICL_agitata_c lower bound; agitata_ICL_agitata_c upper bound; agitata_ASPK_agitata_c lower bound; agitata_ASPK_agitata_c upper bound; agitata_ASPO6_agitata_c upper bound; agitata_ASNS2_agitata_c upper bound; agitata_ASNN_agitata_c upper bound; agitata_ASP1DC_agitata_c upper bound; agitata_ASPT_agitata_c upper bound; agitata_GTHS_agitata_c upper bound; agitata_PAPSSH_agitata_c upper bound; agitata_NTD4_agitata_c upper bound; agitata_CYTK1_agitata_c upper bound; agitata_SADT_agitata_c lower bound; agitata_SADT_agitata_c upper bound; agitata_ACP1_FMN_agitata_c upper bound; agitata_RBFK_agitata_c upper bound; agitata_ARGN_agitata_c upper bound; agitata_DCTPD2_agitata_c upper bound; agitata_NTP5_agitata_c upper bound; agitata_NDPK3_agitata_c lower bound; agitata_NDPK3_agitata_c upper bound; agitata_CTPS1_agitata_c upper bound; agitata_PYK4_agitata_c lower bound; agitata_CTPS2_agitata_c upper bound; agitata_CBPS_agitata_c upper bound; agitata_ASNS1_agitata_c upper bound; agitata_rxn00417_agitata_c0_agitata_c lower bound; agitata_rxn00417_agitata_c0_agitata_c upper bound; agitata_PSP_agitata_c upper bound; agitata_SAT_agitata_c upper bound; agitata_SERR_agitata_c lower bound; agitata_SERR_agitata_c upper bound; agitata_SERHL_agitata_c lower bound; agitata_SERHL_agitata_c upper bound; agitata_ALDD1_agitata_c upper bound; agitata_TDP_agitata_c upper bound; agitata_TMPK_agitata_c upper bound; agitata_r0163_agitata_c upper bound; agitata_rxn00442_agitata_c0_agitata_c lower bound; agitata_rxn00451_agitata_c0_agitata_c lower bound; agitata_rxn00451_agitata_c0_agitata_c upper bound; agitata_AHSERL_agitata_c upper bound; agitata_METGL_agitata_c upper bound; agitata_ENO_agitata_c lower bound; agitata_ENO_agitata_c upper bound; agitata_PYK2_agitata_c lower bound; agitata_UAGCVT_agitata_c upper bound; agitata_NTPP8_agitata_c upper bound; agitata_ORNTA_agitata_c lower bound; agitata_ORNTA_agitata_c upper bound; agitata_TRPS2_agitata_c upper bound; agitata_TRPTA_agitata_c lower bound; agitata_TRPTA_agitata_c upper bound; agitata_AROH_agitata_c upper bound; agitata_rxn00493_agitata_c0_agitata_c lower bound; agitata_rxn00493_agitata_c0_agitata_c upper bound; agitata_PSPPS_agitata_c upper bound; agitata_LDH_L_agitata_c lower bound; agitata_LDH_L_agitata_c upper bound; agitata_rxn00502_agitata_c0_agitata_c upper bound; agitata_rxn00504_agitata_c0_agitata_c upper bound; agitata_ALDD2x_agitata_c upper bound; agitata_ALDD2y_agitata_c upper bound; agitata_SSALy_agitata_c upper bound; agitata_GLYCLTDx_agitata_c upper bound; agitata_ITPA_agitata_c upper bound; agitata_NTPP9_agitata_c upper bound; agitata_NDPK9_agitata_c lower bound; agitata_NDPK9_agitata_c upper bound; agitata_PYK5_agitata_c lower bound; agitata_r0354_agitata_c upper bound; agitata_rxn00519_agitata_c0_agitata_c upper bound; agitata_rxn00520_agitata_c0_agitata_c upper bound; agitata_TYRTA_agitata_c lower bound; agitata_TYRTA_agitata_c upper bound; agitata_rxn00532_agitata_c0_agitata_c lower bound; agitata_rxn00532_agitata_c0_agitata_c upper bound; agitata_ACCOAC_agitata_c upper bound; agitata_ALCD2ir_agitata_c upper bound; agitata_rxn00545_agitata_c0_agitata_c upper bound; agitata_rxn00547_agitata_c0_agitata_c upper bound; agitata_rxn00549_agitata_c0_agitata_c upper bound; agitata_rxn00551_agitata_c0_agitata_c upper bound; agitata_rxn00554_agitata_c0_agitata_c upper bound; agitata_rxn00555_agitata_c0_agitata_c lower bound; agitata_rxn00555_agitata_c0_agitata_c upper bound; agitata_rxn00556_agitata_c0_agitata_c upper bound; agitata_rxn00557_agitata_c0_agitata_c upper bound; agitata_rxn00558_agitata_c0_agitata_c lower bound; agitata_rxn00558_agitata_c0_agitata_c upper bound; agitata_rxn00559_agitata_c0_agitata_c lower bound; agitata_rxn00559_agitata_c0_agitata_c upper bound; agitata_CYSDS_agitata_c upper bound; agitata_rxn00567_c0 lower bound; agitata_NTRIR2y_agitata_c lower bound; agitata_NITR_agitata_c lower bound; agitata_rxn00572_agitata_c0_agitata_c lower bound; agitata__3OXCOAT_agitata_c lower bound; agitata_MMM2_agitata_c lower bound; agitata_MMM2_agitata_c upper bound; agitata_G6PDH2er_agitata_c lower bound; agitata_G6PDH2er_agitata_c upper bound; agitata_G3PD2_agitata_c lower bound; agitata_G3PD2_agitata_c upper bound; agitata_SULR_agitata_c lower bound; agitata_KHK_agitata_c upper bound; agitata_rxn00635_agitata_c0_agitata_c upper bound; agitata_rxn00638_agitata_c0_agitata_c lower bound; agitata_rxn00638_agitata_c0_agitata_c upper bound; agitata_MAN1PT_agitata_c upper bound; agitata_GCL_agitata_c upper bound; agitata_CYSAT_agitata_c lower bound; agitata_CYSAT_agitata_c upper bound; agitata_CYSS_agitata_c upper bound; agitata_AMPTASECG_agitata_c upper bound; agitata_rxn00651_agitata_c0_agitata_c upper bound; agitata_rxn00652_agitata_c0_agitata_c lower bound; agitata_rxn00652_agitata_c0_agitata_c upper bound; agitata_ALDD22x_agitata_c lower bound; agitata_ALDD22x_agitata_c upper bound; agitata_BUPN_agitata_c upper bound; agitata_PCNO_agitata_c upper bound; agitata_rxn00669_agitata_c0_agitata_c lower bound; agitata_rxn00669_agitata_c0_agitata_c upper bound; agitata_PCPPTh_agitata_c lower bound; agitata_PCPPTh_agitata_c upper bound; agitata_MMSAD1_agitata_c upper bound; agitata_rxn00674_agitata_c0_agitata_c upper bound; agitata_rxn00675_agitata_c0_agitata_c upper bound; agitata_ACACT10m_agitata_c lower bound; agitata_ACACT10m_agitata_c upper bound; agitata_rxn00678_agitata_c0_agitata_c lower bound; agitata_rxn00678_agitata_c0_agitata_c upper bound; agitata_MCITS_agitata_c lower bound; agitata_DHFR_agitata_c lower bound; agitata_DHFR_agitata_c upper bound; agitata_FTHFLi_agitata_c upper bound; agitata_FTHFD_agitata_c upper bound; agitata_GHMT_agitata_c lower bound; agitata_GHMT_agitata_c upper bound; agitata_METS_agitata_c upper bound; agitata_GLGC_agitata_c lower bound; agitata_GLGC_agitata_c upper bound; agitata_PGMT_agitata_c lower bound; agitata_PGMT_agitata_c upper bound; agitata_NTD2_agitata_c upper bound; agitata_OMPDC_agitata_c upper bound; agitata_ANS2_agitata_c upper bound.

Boundary reactions, fraction_reaction, leaves the system: agitata_ANS_agitata_c upper bound; agitata_rxn00735_agitata_c0_agitata_c lower bound; agitata_TAL_agitata_c upper bound; agitata_rxn00742_agitata_c0_agitata_c upper bound; agitata_ALKP_agitata_c upper bound; agitata_DHAK_agitata_c upper bound; agitata_TPI_agitata_c lower bound; agitata_TPI_agitata_c upper bound; agitata_GLYCDx_agitata_c lower bound; agitata_GLYCDx_agitata_c upper bound; agitata_ALCD19_agitata_c lower bound; agitata_ALCD19_agitata_c upper bound; agitata_rxn00770_agitata_c0_agitata_c upper bound; agitata_rxn00777_agitata_c0_agitata_c lower bound; agitata_rxn00777_agitata_c0_agitata_c upper bound; agitata_rxn00778_agitata_c0_agitata_c lower bound; agitata_rxn00778_agitata_c0_agitata_c upper bound; agitata_rxn00779_agitata_c0_agitata_c upper bound; agitata_TRIOK_agitata_c upper bound; agitata_GAPD_agitata_c lower bound; agitata_GAPD_agitata_c upper bound; agitata_rxn00785_agitata_c0_agitata_c lower bound; agitata_rxn00785_agitata_c0_agitata_c upper bound; agitata_FBA_agitata_c lower bound; agitata_FBA_agitata_c upper bound; agitata_ATPPRT_agitata_c lower bound; agitata_GLUPRT_agitata_c lower bound; agitata_ANPRT_agitata_c lower bound; agitata_URIH_agitata_c lower bound; agitata_URIH_agitata_c upper bound; agitata_FUM_agitata_c lower bound; agitata_FUM_agitata_c upper bound; agitata_ADSL1r_agitata_c lower bound; agitata_ADSL1r_agitata_c upper bound; agitata_rxn00802_agitata_c0_agitata_c lower bound; agitata_rxn00802_agitata_c0_agitata_c upper bound; agitata_BCTA_glu_h_agitata_c lower bound; agitata_BCTA_glu_h_agitata_c upper bound; agitata_IDIh_agitata_c lower bound; agitata_IDIh_agitata_c upper bound; agitata_NTD11_agitata_c upper bound; agitata_ICH_agitata_c lower bound; agitata_ICH_agitata_c upper bound; agitata_IMPD_agitata_c lower bound; agitata_IMPD_agitata_c upper bound; agitata_HXPRT_agitata_c lower bound; agitata_ADSS_agitata_c upper bound; agitata_NDPK8_agitata_c lower bound; agitata_NDPK8_agitata_c upper bound; agitata_DAPOP_agitata_c lower bound; agitata_r0355_agitata_c upper bound; agitata_rxn00842_agitata_c0_agitata_c upper bound; agitata_ALAALAr_agitata_c upper bound; agitata_CMPA_agitata_c upper bound; agitata_PTRCTA_agitata_c upper bound; agitata_HDH_agitata_c upper bound; agitata_rxn00863_agitata_c0_agitata_c upper bound; agitata_rxn00865_agitata_c0_agitata_c lower bound; agitata_rxn00865_agitata_c0_agitata_c upper bound; agitata_PBUTT_agitata_c lower bound; agitata_PBUTT_agitata_c upper bound; agitata_ACOA40OR_agitata_c upper bound; agitata_rxn00873_agitata_c0_agitata_c upper bound; agitata_ACACT2_agitata_c lower bound; agitata_ACACT2_agitata_c upper bound; agitata_rxn00875_agitata_c0_agitata_c lower bound; agitata_rxn00875_agitata_c0_agitata_c upper bound; agitata_ACGAMK_agitata_c upper bound; agitata_rxn00898_agitata_c0_agitata_c upper bound; agitata_OIVD2_agitata_c upper bound; agitata_IPPS_agitata_c lower bound; agitata_BCTA_val_h_agitata_c lower bound; agitata_BCTA_val_h_agitata_c upper bound; agitata_VPAMTr_agitata_c lower bound; agitata_VPAMTr_agitata_c upper bound; agitata__2DHPFALDL_agitata_c lower bound; agitata_MTHFD_agitata_c lower bound; agitata_MTHFD_agitata_c upper bound; agitata_GLYCL_agitata_c upper bound; agitata_MOHMT_agitata_c lower bound; agitata_MOHMT_agitata_c upper bound; agitata_GMP5N_agitata_c upper bound; agitata_GPAR_agitata_c lower bound; agitata_GMPS_agitata_c upper bound; agitata_GMPS2_agitata_c upper bound; agitata_ADD_agitata_c upper bound; agitata_rxn00934_agitata_c0_agitata_c upper bound; agitata_FACOAE160_agitata_c upper bound; agitata_ACOAR7m_agitata_c lower bound; agitata_ACOA160OR_agitata_c upper bound; agitata_FACOAL160_agitata_c upper bound; agitata_rxn00949_agitata_c0_agitata_c upper bound; agitata_rxn00950_agitata_c0_agitata_c upper bound; agitata_AHHST_agitata_c upper bound; agitata_VNDH_2_agitata_c lower bound; agitata_VNDH_2_agitata_c upper bound; agitata_CHRPL_agitata_c lower bound; agitata_ACONT_agitata_c lower bound; agitata_ACONT_agitata_c upper bound; agitata_ACONTa_agitata_c lower bound; agitata_ACONTa_agitata_c upper bound; agitata_AM6PTh_agitata_c upper bound; agitata_r0360_agitata_c upper bound; agitata_r0361_agitata_c upper bound; agitata_GCALDD_agitata_c lower bound; agitata_GCALDD_agitata_c upper bound; agitata_rxn00985_agitata_c0_agitata_c lower bound; agitata_rxn00985_agitata_c0_agitata_c upper bound; agitata_rxn00986_agitata_c0_agitata_c upper bound; agitata_AACOAT_agitata_c upper bound; agitata_ACACCT_agitata_c lower bound; agitata_ACACCT_agitata_c upper bound; agitata_rxn00991_agitata_c0_agitata_c upper bound; agitata_rxn00993_agitata_c0_agitata_c lower bound; agitata_rxn01000_agitata_c0_agitata_c upper bound; agitata_UGE_agitata_c lower bound; agitata_UGE_agitata_c upper bound; agitata_GLYCDH_1_agitata_c lower bound; agitata_GLYCDH_1_agitata_c upper bound; agitata_ASPCT_agitata_c lower bound; agitata_ASPCT_agitata_c upper bound; agitata_OCBT_agitata_c upper bound; agitata_MTAP_agitata_c lower bound; agitata_MTAP_agitata_c upper bound; agitata_BZDH_agitata_c lower bound; agitata_BZDH_agitata_c upper bound; agitata_XYLR_agitata_c lower bound; agitata_XYLR_agitata_c upper bound; agitata_rxn01048_agitata_c0_agitata_c upper bound; agitata_LCADi_agitata_c upper bound; agitata_rxn01056_agitata_c0_agitata_c lower bound; agitata_rxn01056_agitata_c0_agitata_c upper bound; agitata_THRS_agitata_c lower bound; agitata_THRS_agitata_c upper bound; agitata_rxn01075_agitata_c0_agitata_c lower bound; agitata_rxn01075_agitata_c0_agitata_c upper bound; agitata_PGK_agitata_c lower bound; agitata_PGK_agitata_c upper bound; agitata_rxn01104_agitata_c0_agitata_c upper bound; agitata_PGM_agitata_c lower bound; agitata_PGM_agitata_c upper bound; agitata_RPE_agitata_c lower bound; agitata_RPE_agitata_c upper bound; agitata_A5PISO_agitata_c lower bound; agitata_A5PISO_agitata_c upper bound; agitata_ATDAMh_agitata_c lower bound; agitata_ATDAMh_agitata_c upper bound; agitata_rxn01136_agitata_c0_agitata_c lower bound; agitata_rxn01136_agitata_c0_agitata_c upper bound; agitata_ADA_agitata_c upper bound.

Boundary reactions, fraction_reaction, leaves the system: agitata_PUNP1_agitata_c lower bound; agitata_PUNP1_agitata_c upper bound; agitata_NTD5_agitata_c upper bound; agitata_TMDPP_agitata_c lower bound; agitata_TMDPP_agitata_c upper bound; agitata_rxn01153_agitata_c0_agitata_c upper bound; agitata_rxn01169_agitata_c0_agitata_c upper bound; agitata__3HPPD_agitata_c lower bound; agitata__3HPPD_agitata_c upper bound; agitata_rxn01200_agitata_c0_agitata_c lower bound; agitata_rxn01200_agitata_c0_agitata_c upper bound; agitata_OIVD1m_agitata_c upper bound; agitata_rxn01210_agitata_c0_agitata_c upper bound; agitata_MTHFC_agitata_c lower bound; agitata_MTHFC_agitata_c upper bound; agitata_DMATT_agitata_c lower bound; agitata_DMATT_agitata_c upper bound; agitata_CYTK2_agitata_c lower bound; agitata_CYTK2_agitata_c upper bound; agitata_NDP6_agitata_c upper bound; agitata_DCTPDPm_agitata_c upper bound; agitata_LCYSTCBOXL_agitata_c upper bound; agitata_GCC2cm_agitata_c lower bound; agitata_GCC2cm_agitata_c upper bound; agitata_rxn01242_agitata_c0_agitata_c upper bound; agitata_rxn01243_agitata_c0_agitata_c upper bound; agitata_CHORS_agitata_c upper bound; agitata_CHORM_agitata_c upper bound; agitata_ADCS_agitata_c lower bound; agitata_ADCS_agitata_c upper bound; agitata_PPND_agitata_c upper bound; agitata_rxn01270_agitata_c0_agitata_c lower bound; agitata_rxn01270_agitata_c0_agitata_c upper bound; agitata_LCADi_D_agitata_c upper bound; agitata_GLYOX_agitata_c upper bound; agitata_HOXPRm_agitata_c lower bound; agitata_HOXPRm_agitata_c upper bound; agitata_GLYALDDr_agitata_c upper bound; agitata_rxn01290_agitata_c0_agitata_c lower bound; agitata_rxn01290_agitata_c0_agitata_c upper bound; agitata_XAO2_agitata_c upper bound; agitata_HSK_agitata_c upper bound; agitata_HSDH_agitata_c lower bound; agitata_HSDH_agitata_c upper bound; agitata_HSST_agitata_c upper bound; agitata_rxn01305_agitata_c0_agitata_c lower bound; agitata_rxn01305_agitata_c0_agitata_c upper bound; agitata_rxn01310_agitata_c0_agitata_c lower bound; agitata_rxn01310_agitata_c0_agitata_c upper bound; agitata_MPPM_agitata_c lower bound; agitata_MPPM_agitata_c upper bound; agitata_E4PD_agitata_c lower bound; agitata_E4PD_agitata_c upper bound; agitata_DDPA_agitata_c upper bound; agitata_rxn01333_agitata_c0_agitata_c lower bound; agitata_rxn01333_agitata_c0_agitata_c upper bound; agitata_FBA3_agitata_c lower bound; agitata_FBA3_agitata_c upper bound; agitata_PFK_3_agitata_c upper bound; agitata_rxn01346_agitata_c0_agitata_c upper bound; agitata_rxn01347_agitata_c0_agitata_c upper bound; agitata_rxn01348_agitata_c0_agitata_c upper bound; agitata_NTPP1_agitata_c upper bound; agitata_ATDGDm_agitata_c lower bound; agitata_ATDGDm_agitata_c upper bound; agitata_AGPOP_agitata_c lower bound; agitata_PPCOAC_agitata_c upper bound; agitata_PUNP5_agitata_c lower bound; agitata_PUNP5_agitata_c upper bound; agitata_ORPT_agitata_c lower bound; agitata_PYNP2r_agitata_c lower bound; agitata_PYNP2r_agitata_c upper bound; agitata_r0422_agitata_c lower bound; agitata_r0422_agitata_c upper bound; agitata_ACONTb_agitata_c lower bound; agitata_ACONTb_agitata_c upper bound; agitata_APAPTm_agitata_c lower bound; agitata_APAPTm_agitata_c upper bound; agitata__2OXOADOXm_agitata_c upper bound; agitata_rxn01419_agitata_c0_agitata_c upper bound; agitata_OXAGm_agitata_c upper bound; agitata_rxn01424_agitata_c0_agitata_c upper bound; agitata_rxn01434_agitata_c0_agitata_c upper bound; agitata_HEX10_agitata_c upper bound; agitata_r0363_agitata_c upper bound; agitata_r0364_agitata_c upper bound; agitata_NTD8_agitata_c upper bound; agitata_PUNP4_agitata_c lower bound; agitata_PUNP4_agitata_c upper bound; agitata_HACD1_agitata_c upper bound; agitata_rxn01453_agitata_c0_agitata_c lower bound; agitata_AABHH_agitata_c lower bound; agitata_AABHH_agitata_c upper bound; agitata_DHORTS_agitata_c lower bound; agitata_DHORTS_agitata_c upper bound; agitata_FPPSh_agitata_c upper bound; agitata_r0480_agitata_c lower bound; agitata_r0480_agitata_c upper bound; agitata_ACGAM6PS_agitata_c upper bound; agitata_PGAMT_agitata_c lower bound; agitata_PGAMT_agitata_c upper bound; agitata_rxn01496_agitata_c0_agitata_c lower bound; agitata_rxn01496_agitata_c0_agitata_c upper bound; agitata_rxn01503_agitata_c0_agitata_c lower bound; agitata_rxn01503_agitata_c0_agitata_c upper bound; agitata_rxn01504_agitata_c0_agitata_c lower bound; agitata_rxn01504_agitata_c0_agitata_c upper bound; agitata_rxn01505_agitata_c0_agitata_c lower bound; agitata_rxn01505_agitata_c0_agitata_c upper bound; agitata_NTD6_agitata_c upper bound; agitata_DGK1_agitata_c lower bound; agitata_DGK1_agitata_c upper bound; agitata_NDPK4_agitata_c lower bound; agitata_NDPK4_agitata_c upper bound; agitata_DTMPK_agitata_c lower bound; agitata_DTMPK_agitata_c upper bound; agitata_URIDK2m_agitata_c lower bound; agitata_URIDK2m_agitata_c upper bound; agitata_DUTPDP_agitata_c upper bound; agitata_TMDS_agitata_c upper bound; agitata_NTD1_agitata_c upper bound; agitata_RADH_agitata_c lower bound; agitata_RADH_agitata_c upper bound; agitata_RDH1_agitata_c lower bound; agitata_RDH1_agitata_c upper bound; agitata_rxn01539_agitata_c0_agitata_c lower bound; agitata_XPPT_agitata_c lower bound; agitata_PUNP3_agitata_c lower bound; agitata_PUNP3_agitata_c upper bound; agitata_Q23DO_agitata_c lower bound; agitata_Q23DO_agitata_c upper bound; agitata_BCTA_agitata_c lower bound; agitata_BCTA_agitata_c upper bound; agitata_DHFOR_agitata_c upper bound; agitata_rxn01603_agitata_c0_agitata_c upper bound; agitata_rxn01615_agitata_c0_agitata_c lower bound; agitata_rxn01615_agitata_c0_agitata_c upper bound; agitata_FCLPA_agitata_c lower bound; agitata_FCLPA_agitata_c upper bound; agitata_G1SAT_agitata_c lower bound; agitata_G1SAT_agitata_c upper bound; agitata_APTNAT_agitata_c lower bound; agitata_APTNAT_agitata_c upper bound; agitata_ORNTAC_agitata_c upper bound; agitata_ASAD_agitata_c lower bound; agitata_ASAD_agitata_c upper bound; agitata_rxn01644_agitata_c0_agitata_c upper bound; agitata_PNP_agitata_c upper bound; agitata_NP1_agitata_c upper bound; agitata_PYNP1_agitata_c lower bound.

Boundary reactions, fraction_reaction, leaves the system: agitata_PYNP1_agitata_c upper bound; agitata_PUNP7_agitata_c upper bound; agitata_FOMETRi_agitata_c lower bound; agitata_FOMETRi_agitata_c upper bound; agitata_FTCL_agitata_c upper bound; agitata_rxn01666_agitata_c0_agitata_c upper bound; agitata_rxn01667_agitata_c0_agitata_c lower bound; agitata_NMNHYD_agitata_c upper bound; agitata_DCTPD_agitata_c upper bound; agitata_NDPK7_agitata_c lower bound; agitata_NDPK7_agitata_c upper bound; agitata_G1PTT_agitata_c lower bound; agitata_G1PTT_agitata_c upper bound; agitata_NTP8_agitata_c upper bound; agitata_NDPK6_agitata_c lower bound; agitata_NDPK6_agitata_c upper bound; agitata_G3PL_agitata_c lower bound; agitata_G3PL_agitata_c upper bound; agitata_PUNP8_agitata_c lower bound; agitata_PUNP8_agitata_c upper bound; agitata_ALCD3_agitata_c lower bound; agitata_ALCD3_agitata_c upper bound; agitata_OXPTNDH_agitata_c lower bound; agitata_OXPTNDH_agitata_c upper bound; agitata_ITCOALm_agitata_c lower bound; agitata_ITCOALm_agitata_c upper bound; agitata_ITCOAL1m_agitata_c lower bound; agitata_ITCOAL1m_agitata_c upper bound; agitata_rxn01733_agitata_c0_agitata_c lower bound; agitata_rxn01733_agitata_c0_agitata_c upper bound; agitata_rxn01734_agitata_c0_agitata_c lower bound; agitata_rxn01734_agitata_c0_agitata_c upper bound; agitata_CTINBL_agitata_c lower bound; agitata_CTINBL_agitata_c upper bound; agitata_SHKK_agitata_c upper bound; agitata_SHK3Dr_agitata_c lower bound; agitata_SHK3Dr_agitata_c upper bound; agitata_rxn01741_agitata_c0_agitata_c lower bound; agitata_rxn01741_agitata_c0_agitata_c upper bound; agitata_rxn01745_agitata_c0_agitata_c lower bound; agitata_rxn01745_agitata_c0_agitata_c upper bound; agitata_AATC_agitata_c lower bound; agitata_AATC_agitata_c upper bound; agitata_PANTS_agitata_c upper bound; agitata_DURIPP_agitata_c lower bound; agitata_DURIPP_agitata_c upper bound; agitata_GLUTCOADHc upper bound; agitata_rxn01816_agitata_c0_agitata_c lower bound; agitata_rxn01816_agitata_c0_agitata_c upper bound; agitata_LALDD2_agitata_c lower bound; agitata_LALDD2_agitata_c upper bound; agitata_AACTOOR_agitata_c upper bound; agitata_GLYOX_1_agitata_c lower bound; agitata_GLYOX_1_agitata_c upper bound; agitata_ALCD22_L_agitata_c lower bound; agitata_ALCD22_L_agitata_c upper bound; agitata_ALDD19xr_agitata_c upper bound; agitata_AMID2_agitata_c upper bound; agitata_ABUTD_agitata_c upper bound; agitata_DADA_agitata_c upper bound; agitata_PUNP2_agitata_c lower bound; agitata_PUNP2_agitata_c upper bound; agitata_BETALDHy_agitata_c upper bound; agitata_FBA2_agitata_c lower bound; agitata_FBA2_agitata_c upper bound; agitata_PDHbr_agitata_c lower bound; agitata_PDHbr_agitata_c upper bound; agitata_rxn01872_agitata_c0_agitata_c lower bound; agitata_rxn01872_agitata_c0_agitata_c upper bound; agitata_rxn01873_agitata_c0_agitata_c lower bound; agitata_rxn01873_agitata_c0_agitata_c upper bound; agitata_ALCD25xi_agitata_c lower bound; agitata_ALCD25xi_agitata_c upper bound; agitata_rxn01906_agitata_c0_agitata_c lower bound; agitata_rxn01906_agitata_c0_agitata_c upper bound; agitata_ACGK_agitata_c lower bound; agitata_ACGK_agitata_c upper bound; agitata_r0558_agitata_c lower bound; agitata_r0558_agitata_c upper bound; agitata_rxn01939_agitata_c0_agitata_c lower bound; agitata_rxn01939_agitata_c0_agitata_c upper bound; agitata__4HALDD_agitata_c upper bound; agitata_rxn01947_agitata_c0_agitata_c lower bound; agitata_rxn01947_agitata_c0_agitata_c upper bound; agitata_NTD10_agitata_c upper bound; agitata_NTPP11_agitata_c upper bound; agitata_SERH_agitata_c upper bound; agitata_DAPDA_agitata_c upper bound; agitata_SDPDS_agitata_c upper bound; agitata_DAPE_agitata_c lower bound; agitata_DAPE_agitata_c upper bound; agitata_G6PBDH_agitata_c lower bound; agitata_G6PBDH_agitata_c upper bound; agitata_rxn01977_agitata_c0_agitata_c lower bound; agitata_rxn01977_agitata_c0_agitata_c upper bound; agitata_PUNP6_agitata_c lower bound; agitata_PUNP6_agitata_c upper bound; agitata_PPM2_agitata_c lower bound; agitata_PPM2_agitata_c upper bound; agitata_rxn01993_agitata_c0_agitata_c lower bound; agitata_rxn01993_agitata_c0_agitata_c upper bound; agitata_MME_agitata_c lower bound; agitata_MME_agitata_c upper bound; agitata_TDPGDH_agitata_c upper bound; agitata_TDPDRE_agitata_c lower bound; agitata_TDPDRE_agitata_c upper bound; agitata_TDPDRR_agitata_c lower bound; agitata_TDPDRR_agitata_c upper bound; agitata_UAMAGS_agitata_c upper bound; agitata_rxn02009_agitata_c0_agitata_c upper bound; agitata_rxn02011_agitata_c0_agitata_c upper bound; agitata_rxn02041_agitata_c0_agitata_c lower bound; agitata_rxn02041_agitata_c0_agitata_c upper bound; agitata_PSP_D_agitata_c upper bound; agitata_ASAPT_agitata_c lower bound; agitata_ASAPT_agitata_c upper bound; agitata_rxn02106_agitata_c0_agitata_c lower bound; agitata_rxn02106_agitata_c0_agitata_c upper bound; agitata_rxn02107_agitata_c0_agitata_c lower bound; agitata_rxn02107_agitata_c0_agitata_c upper bound; agitata_rxn02121_agitata_c0_agitata_c lower bound; agitata_rxn02121_agitata_c0_agitata_c upper bound; agitata_APNPT_agitata_c upper bound; agitata_rxn02138_agitata_c0_agitata_c lower bound; agitata_rxn02138_agitata_c0_agitata_c upper bound; agitata_DNADDP_agitata_c upper bound; agitata_NNATm_agitata_c lower bound; agitata_NNATm_agitata_c upper bound; agitata_rxn02159_agitata_c0_agitata_c lower bound; agitata_rxn02159_agitata_c0_agitata_c upper bound; agitata_HISTP_agitata_c upper bound; agitata_ECOAH1_agitata_c lower bound; agitata_ECOAH1_agitata_c upper bound; agitata_rxn02168_agitata_c0_agitata_c lower bound; agitata_rxn02168_agitata_c0_agitata_c upper bound; agitata_APPAT_agitata_c lower bound; agitata_APPAT_agitata_c upper bound; agitata_DPCOAPP_agitata_c upper bound; agitata_HPHL_agitata_c lower bound; agitata_HPHL_agitata_c upper bound; agitata_rxn02185_agitata_c0_agitata_c lower bound; agitata_rxn02185_agitata_c0_agitata_c upper bound; agitata_rxn02186_agitata_c0_agitata_c upper bound; agitata_rxn02200_agitata_c0_agitata_c upper bound; agitata_rxn02201_agitata_c0_agitata_c upper bound; agitata_ALCD21_D_agitata_c lower bound; agitata_ALCD21_D_agitata_c upper bound; agitata_DHQS_agitata_c upper bound; agitata_DHQTi_agitata_c upper bound; agitata_AMID3_agitata_c upper bound.